Pathway: Lysine biosynthesis - Helicobacter pylori ELS37
KEGG pathway hpe00300
Organism: Helicobacter pylori ELS37 (Prokaryotes > Bacteria > Campylobacterota > Helicobacter)
The steps and any description are KEGG's general ones. This genome's genes are matched to them by orthology.
Class: Metabolism > Amino acid metabolism

[Lysine biosynthesis, succinyl-DAP pathway, aspartate => lysine (module M00016, partly present)]
1. L-Aspartate => 4-Phospho-L-aspartate. ATP + L-Aspartate <=> ADP + 4-Phospho-L-aspartate (R00480, EC 2.7.2.4). Catalysed by aspartate kinase: HPELS_06375.
2. 4-Phospho-L-aspartate => L-Aspartate 4-semialdehyde. L-Aspartate 4-semialdehyde + Orthophosphate + NADP+ <=> 4-Phospho-L-aspartate + NADPH + H+ (R02291, EC 1.2.1.11). Catalysed by aspartate-semialdehyde dehydrogenase: HPELS_06180.
3. L-Aspartate 4-semialdehyde => (2S,4S)-4-Hydroxy-2,3,4,5-tetrahydrodipicolinate. L-Aspartate 4-semialdehyde + Pyruvate <=> (2S,4S)-4-Hydroxy-2,3,4,5-tetrahydrodipicolinate + H2O (R10147, EC 4.3.3.7). Catalysed by 4-hydroxy-tetrahydrodipicolinate synthase: HPELS_04575.
4. (2S,4S)-4-Hydroxy-2,3,4,5-tetrahydrodipicolinate => 2,3,4,5-Tetrahydrodipicolinate. 2,3,4,5-Tetrahydrodipicolinate + NAD+ + H2O <=> (2S,4S)-4-Hydroxy-2,3,4,5-tetrahydrodipicolinate + NADH + H+ (R04198, EC 1.17.1.8). Catalysed by 4-hydroxy-tetrahydrodipicolinate reductase: HPELS_04070. Alternatively: 2,3,4,5-Tetrahydrodipicolinate + NADP+ + H2O <=> (2S,4S)-4-Hydroxy-2,3,4,5-tetrahydrodipicolinate + NADPH + H+ (R04199, EC 1.17.1.8). Catalysed by 4-hydroxy-tetrahydrodipicolinate reductase: HPELS_04070.
5. 2,3,4,5-Tetrahydrodipicolinate => N-Succinyl-2-L-amino-6-oxoheptanedioate. Succinyl-CoA + 2,3,4,5-Tetrahydrodipicolinate + H2O <=> CoA + N-Succinyl-2-L-amino-6-oxoheptanedioate (R04365, EC 2.3.1.117). Catalysed by 2,3,4,5-tetrahydropyridine-2,6-dicarboxylate N-succinyltransferase: HPELS_03420.
6. N-Succinyl-2-L-amino-6-oxoheptanedioate <=> N-Succinyl-LL-2,6-diaminoheptanedioate. Reaction R04475. No gene is listed for this step.
7. N-Succinyl-LL-2,6-diaminoheptanedioate => LL-2,6-Diaminoheptanedioate. N-Succinyl-LL-2,6-diaminoheptanedioate + H2O <=> Succinate + LL-2,6-Diaminoheptanedioate (R02734, EC 3.5.1.18). Catalysed by succinyl-diaminopimelate desuccinylase: HPELS_05710.
8. LL-2,6-Diaminoheptanedioate <=> meso-2,6-Diaminoheptanedioate (R02735, EC 5.1.1.7). Catalysed by diaminopimelate epimerase: dapF (HPELS_03740).
9. meso-2,6-Diaminoheptanedioate => L-Lysine. meso-2,6-Diaminoheptanedioate <=> L-Lysine + CO2 (R00451, EC 4.1.1.20). Catalysed by diaminopimelate decarboxylase: HPELS_05290.

[Further reactions]
* meso-2,6-Diaminoheptanedioate => UDP-N-acetylmuramoyl-L-alanyl-gamma-D-glutamyl-meso-2,6-diaminopimelate. ATP + UDP-N-acetylmuramoyl-L-alanyl-D-glutamate + meso-2,6-Diaminoheptanedioate <=> ADP + Orthophosphate + UDP-N-acetylmuramoyl-L-alanyl-gamma-D-glutamyl-meso-2,6-diaminopimelate (R02788, EC 6.3.2.13). Catalysed by UDP-N-acetylmuramoyl-L-alanyl-D-glutamate--2,6-diaminopimelate ligase: murE (HPELS_07700).
* UDP-N-acetylmuramoyl-L-alanyl-gamma-D-glutamyl-meso-2,6-diaminopimelate => UDP-N-acetylmuramoyl-L-alanyl-D-glutamyl-6-carboxy-L-lysyl-D-alanyl-D-alanine. ATP + UDP-N-acetylmuramoyl-L-alanyl-gamma-D-glutamyl-meso-2,6-diaminopimelate + D-Alanyl-D-alanine <=> ADP + Orthophosphate + UDP-N-acetylmuramoyl-L-alanyl-D-glutamyl-6-carboxy-L-lysyl-D-alanyl-D-alanine (R04617, EC 6.3.2.10). Catalysed by UDP-N-acetylmuramoyl-tripeptide--D-alanyl-D-alanine ligase: HPELS_02830.
* L-Homoserine <=> L-Aspartate 4-semialdehyde. L-Homoserine + NAD+ <=> L-Aspartate 4-semialdehyde + NADH + H+ (R01773, EC 1.1.1.3). Catalysed by homoserine dehydrogenase: HPELS_02405.
* L-Homoserine <=> L-Aspartate 4-semialdehyde. L-Homoserine + NADP+ <=> L-Aspartate 4-semialdehyde + NADPH + H+ (R01775, EC 1.1.1.3). Catalysed by homoserine dehydrogenase: HPELS_02405.
